Beta-alanine metabolism in Neisseria flavescens SK114
Subsystem of AGORA2 Neisseria flavescens SK114, a genome-scale metabolic model of Neisseria flavescens SK114, version 2.01. It holds 4 reactions and 3 genes.
Reactions are grouped by the subsystem they have in other AGORA2 strains.

reaction | equation | compartment | EC | gene rule | PMID
Aminobutyraldehyde Dehydrogenase | 4-Aminobutanal + H2O + NAD+ → 4-Aminobutanoate + 2 H+ + NADH | cytoplasm | 1.2.1.-, 1.2.1.19, 1.2.1.3 | g.2606.peg.535 or g.2606.peg.1498 | -
4-Aminobutyraldehyde:nad[c]+ oxidoreductase | 4-Aminobutanal + H2O + NADP+ ⇌ 4-Aminobutanoate + 2 H+ + NADPH | cytoplasm | 1.2.1.3 | g.2606.peg.535 | -
Aspartate 1-Decarboxylase | L-aspartate + H+ → beta-alanine + CO2 | cytoplasm | 4.1.1.11, 4.1.1.15 | 596320.3.218.peg | -
Beta-Aminopropion Aldehyde:NAD+ Oxidoreductase | beta-Aminopropion aldehyde + H2O + NAD+ → beta-alanine + 2 H+ + NADH | cytoplasm | - | g.2606.peg.535 | -

Genes: g.2606.peg.535, g.2606.peg.1498, 596320.3.218.peg